Skeletal Muscle ['T1(81461)'] (ACabbia/tissueModels-distance): Reactions with no subsystem (part 2 of 2)
Organism: an organism or community that the file does not name
244 reactions and 180 genes.

120. Aldehyde:NADP+ oxidoreductase Phenylalanine metabolism EC:1.2.1.5 (r0548), EC 1.2.1.19
   water + NADP(3-) + phenylacetaldehyde => 2 proton + NADPH(4-) + phenylacetate  (mitochondrion)
   Genes: HGNC:405 or HGNC:409 or HGNC:410 or HGNC:411

121. trans-Hex-2-enoyl-CoA reductase Fatty acid elongation in mitochondria EC:1.3.1.38 (r0791)
   trans-hex-2-enoyl-CoA + NADPH(4-) => 3 proton + hexanoyl-CoA(4-) + NADP(3-)  (mitochondrion)
   Genes: HGNC:18281 or HGNC:19691

122. trans-4-Hydroxy-L-proline:NADP+ 5-oxidoreductase Arginine and proline metabolism EC:1.5.1.2 (r0618)
   trans-4-hydroxy-L-proline + NADP(3-) => (3R,5S)-1-pyrroline-3-hydroxy-5-carboxylic acid + 2 proton + NADPH(4-)  (mitochondrion)
   Genes: HGNC:30262 or HGNC:9721

123. RE1711 (RE1711M)
   5-hydroxytryptophol + NADP(3-) <=> (5-hydroxyindol-3-yl)acetaldehyde + proton + NADPH(4-)  (mitochondrion)
   Genes: HGNC:16354

124. RE3391 (RE3391M)
   8(R)-hydroxy-hexadeca-2E,4E,6E,10Z-tetraenoate + proton + NADPH(4-) <=> 8(R)-hydroxy-hexadeca-2E,6E,10Z-trienoate + NADP(3-)  (mitochondrion)
   Genes: HGNC:2753

125. RE3386 (RE3386M)
   8(R)-hydroxy-hexadeca-2E,6E,10Z-trienoate + water <=> 3(S),8(R)-dihydroxy-6E,10Z-hexadecadienoate  (mitochondrion)
   Genes: HGNC:3151 or HGNC:3247 or HGNC:4801 or HGNC:4803

126. RE3392 (RE3392M)
   6(R)-hydroxy-tetradeca-2E,4E,8Z-trienoate + proton + NADPH(4-) <=> 6(R)-hydroxy-tetradeca-2E,8Z-dienoate + NADP(3-)  (mitochondrion)
   Genes: HGNC:2753

127. RE3390 (RE3390M)
   6(R)-hydroxy-tetradeca-2E,8Z-dienoate + water <=> 3(S),6(R)-dihydroxy-tetradec-8Z-enoate  (mitochondrion)
   Genes: HGNC:3151 or HGNC:3247 or HGNC:4801 or HGNC:4803

128. RE3403 (RE3403M)
   8(S)-hydroxy-hexadeca-2E,4E,6E,10Z-tetraenoate + proton + NADPH(4-) <=> 8(S)-hydroxy-hexadeca-2E,6E,10Z-trienoate + NADP(3-)  (mitochondrion)
   Genes: HGNC:2753

129. RE3398 (RE3398M)
   8(S)-hydroxy-hexadeca-2E,6E,10Z-trienoate + water <=> 3(S),8(S)-dihydroxy-6E,10Z-hexadecadienoate  (mitochondrion)
   Genes: HGNC:3151 or HGNC:3247 or HGNC:4801 or HGNC:4803

130. RE3404 (RE3404M)
   6(S)-hydroxy-tetradeca-2E,4E,8Z-trienoate + proton + NADPH(4-) <=> 6(S)-hydroxy-tetradeca-2E,8Z-dienoate + NADP(3-)  (mitochondrion)
   Genes: HGNC:2753

131. RE3401 (RE3401M)
   6(S)-hydroxy-tetradeca-2E,8Z-dienoate + water <=> 3(S),6(S)-dihydroxy-tetradec-8Z-enoate  (mitochondrion)
   Genes: HGNC:3151 or HGNC:3247 or HGNC:4801 or HGNC:4803

132. citrate hydro-lyase Citrate cycle (TCA cycle) / Glyoxylate and dicarboxylate metabolism EC:4.2.1.4 (r0317)
   citrate(3-) <=> cis-aconitate(3-) + water  (mitochondrion)
   Genes: HGNC:117 or HGNC:118

133. isocitrate hydro-lyase Citrate cycle (TCA cycle) / Glyoxylate and dicarboxylate metabolism EC:4.2.1.3 (r0426)
   isocitrate(3-) <=> cis-aconitate(3-) + water  (mitochondrion)
   Genes: HGNC:117 or HGNC:118

134. Propanoate:CoA ligase (AMP-forming) Propanoate metabolism EC:6.2.1.1 EC:6.2.1.17 (r0318)
   ATP(4-) + 2 proton + propionate => Propinol adenylate + diphosphate(3-)  (cytoplasm)
   Genes: HGNC:15814 or HGNC:16091 or HGNC:24723

135. Propanoate:CoA ligase (AMP-forming) Propanoate metabolism EC:6.2.1.1 EC:6.2.1.17 (r0319)
   ATP(4-) + 2 proton + propionate => Propinol adenylate + diphosphate(3-)  (mitochondrion)
   Genes: HGNC:15814 or HGNC:16091 or HGNC:24723

136. Lactose 6-phosphate galactohydrolase Galactose metabolism EC:3.2.1.23 (r0380)
   Lactose-6P + water <=> lactose + hydrogenphosphate  (extracellular space)
   Genes: HGNC:4298

137. L-Phenylalanine,tetrahydrobiopterin:oxygen oxidoreductase (4-hydroxylating) Phenylalanine, tyrosine and tryptophan biosynthesis EC:1.14.16.1 (r0399)
   dioxygen + L-phenylalanine + 5,6,7,8-tetrahydrobiopterin <=> 6,7-dihydrobiopterin + water + L-tyrosine  (cytoplasm)
   Genes: HGNC:8582

138. ATP:Sedoheptulose 7-phosphate 1-phosphotransferase EC:2.7.1.11 (r0408)
   ATP(4-) + sedoheptulose 7-phosphate(2-) <=> sedoheptulose 1,7-bisphosphate(4-) + ADP(3-) + proton  (cytoplasm)
   Genes: HGNC:8876 or HGNC:8877 or HGNC:8878

139. Sedoheptulose 1,7-bisphosphate D-glyceraldehyde-3-phosphate-lyase Carbon fixation EC:4.1.2.13 (r0407)
   sedoheptulose 1,7-bisphosphate(4-) <=> glycerone phosphate(2-) + D-erythrose 4-phosphate(2-)  (cytoplasm)
   Genes: HGNC:414 or HGNC:417 or HGNC:418

140. 2-(Formamido)-N1-(5-phosphoribosyl)acetamidine cyclo-ligase (ADP-forming) Purine metabolism EC:6.3.3.1 (r0666)
   ATP(4-) + 2-formamido-N(1)-(5-O-phosphonato-D-ribosyl)acetamidine <=> ADP(3-) + 5-amino-1-(5-phosphonato-D-ribosyl)imidazol-3-ium + 2 proton + hydrogenphosphate  (cytoplasm)
   Genes: HGNC:4163

141. phosphoribosylaminoimidazole carboxylase / phosphoribosylaminoimidazolesuccinocarboxamide synthase (AIRCr_PRASCS)
   5-amino-1-(5-phosphonato-D-ribosyl)imidazol-3-ium + L-aspartate(1-) + ATP(4-) + carbon dioxide <=> SAICAR(4-) + ADP(3-) + 2 proton + hydrogenphosphate  (cytoplasm)
   Genes: HGNC:8587

142. adenylosuccinate lyase (ADSL2)
   SAICAR(4-) => 5-amino-1-(5-phospho-D-ribosyl)imidazole-4-carboxamide(2-) + fumarate(2-)  (cytoplasm)
   Genes: HGNC:291

143. Isocitrate:NADP+ oxidoreductase (decarboxylating) Citrate cycle (TCA cycle) EC:1.1.1.42 (r0424)
   isocitrate(3-) + NADP(3-) => oxalatosuccinate(3-) + proton + NADPH(4-)  (peroxisome)
   Genes: HGNC:5382

144. Oxalosuccinate:NADP+ oxidoreductase (decarboxylating) Citrate cycle (TCA cycle) EC:1.1.1.42 (r0084)
   oxalatosuccinate(3-) + proton => 2-oxoglutarate(2-) + carbon dioxide  (peroxisome)
   Genes: HGNC:5382

145. 2-Oxoadipate:lipoamde 2-oxidoreductase(decarboxylating and acceptor-succinylating) Lysine degradation EC:1.2.4.2 (r0451)
   2-oxoadipate(2-) + proton + lipoamide => S(8)-glutaryldihydrolipoamide + carbon dioxide  (mitochondrion)
   Genes: HGNC:8124

146. L-Histidine:4-aminobutanoate ligase (AMP-forming) Urea cycle and metabolism of amino groups EC:6.3.2.11 (r0465)
   gamma-aminobutyric acid + ATP(4-) + L-histidine => Homocarnosine + AMP(2-) + proton + diphosphate(3-)  (cytoplasm)
   Genes: HGNC:29268

147. 2-Deoxyadenosine 5-diphosphate:oxidized-thioredoxin 2-oxidoreductase Purine metabolism EC:1.17.4.1 (r0472)
   dGTP + water + thioredoxin disulfide <=> GTP(4-) + thioredoxin  (cytoplasm)
   Genes: HGNC:10451 and HGNC:10452 and HGNC:17296

148. 2-Deoxyadenosine 5-diphosphate:oxidized-thioredoxin 2-oxidoreductase Purine metabolism EC:1.17.4.1 (r0475)
   dUTP + water + thioredoxin disulfide <=> thioredoxin + UTP(4-)  (cytoplasm)
   Genes: HGNC:10451 and HGNC:10452 and HGNC:17296

149. dUTP:cytidine 5-phosphotransferase Pyrimidine metabolism EC:2.7.1.48 (r0531)
   cytidine + dUTP <=> CMP(2-) + dUDP(3-) + proton  (cytoplasm)

150. dUTP:uridine 5-phosphotransferase Pyrimidine metabolism EC:2.7.1.48 (r1156)
   dUTP + uridine <=> dUDP(3-) + proton + UMP(2-)  (cytoplasm)
   Genes: HGNC:12562 or HGNC:14859 or HGNC:15938

151. Sphinganine-1-phosphate pamlmitaldehyde-lyase Sphingolipid metabolism EC:4.1.2.27 (r0537)
   O-phosphonatoethanaminium(1-) + hexadecanal => sphinganine 1-phosphate(1-)  (cytoplasm)
   Genes: HGNC:10817

152. Cysteamine:oxygen oxidoreductase Taurine and hypotaurine metabolism EC:1.13.11.19 (r0539)
   cysteaminium + dioxygen <=> proton + hypotaurine  (cytoplasm)
   Genes: HGNC:23506

153. Phenylacetaldehyde:NAD+ oxidoreductase Phenylalanine metabolism / Styrene degradation EC:1.2.1.5 EC:1.2.1.39 (r0546)
   water + NAD(1-) + phenylacetaldehyde => 2 proton + NADH(2-) + phenylacetate  (mitochondrion)
   Genes: HGNC:405 or HGNC:409 or HGNC:410 or HGNC:411

154. ATP:pantetheine-4-phosphate adenylyltransferase Pantothenate and CoA biosynthesis EC:2.7.7.3 (r0590)
   ATP(4-) + proton + pantetheine 4'-phosphate(2-) => 3'-dephospho-CoA(2-) + diphosphate(3-)  (mitochondrion)
   Genes: HGNC:29932

155. ATP:dephospho-CoA 3-phosphotransferase Pantothenate and CoA biosynthesis EC:2.7.1.24 (r0033)
   ATP(4-) + 3'-dephospho-CoA(2-) => ADP(3-) + coenzyme A(4-) + proton  (mitochondrion)
   Genes: HGNC:29932

156. Galactosylglycerol galactohydrolase Galactose metabolism EC:3.2.1.22 EC:3.2.1.23 (r0627)
   3-O-beta-D-galactosyl-sn-glycerol + water <=> D-galactose + glycerol  (extracellular space)
   Genes: HGNC:4296

157. D-Galactosyl-N-acetyl-D-galactosaminyl-(N-acetylneuraminyl)-D- galactosyl-D-glucosylceramide galactohydrolase EC:3.2.1.23 (r1411)
   GM1-pool + water <=> GM2-pool + D-galactose  (extracellular space)
   Genes: HGNC:4298

158. (S)-Methylmalonate semialdehyde:oxygen oxidoreductase Valine, leucine and isoleucine degradation EC:1.2.3.1 (r0644)
   2-methyl-3-oxopropanoate + water + dioxygen => methylmalonic acid + hydrogen peroxide + proton  (cytoplasm)
   Genes: HGNC:553

159. (S)-3-Hydroxydodecanoyl-CoA hydro-lyase Fatty acid elongation in mitochondria / Fatty acid metabolism EC:4.2.1.17 (r0660)
   (S)-3-hydroxylauroyl-CoA(4-) <=> trans-dodec-2-enoyl-CoA(4-) + water  (mitochondrion)
   Genes: (HGNC:4801 and HGNC:4803) or HGNC:3151

160. (S)-3-Hydroxyhexadecanoyl-CoA hydro-lyase Fatty acid elongation in mitochondria / Fatty acid metabolism EC:4.2.1.17 (r0716)
   water + (E)-hexadec-2-enoyl-CoA(4-) => (S)-3-hydroxypalmitoyl-CoA(4-)  (mitochondrion)
   Genes: HGNC:3151 and HGNC:3247 and HGNC:4801

161. (S)-3-Hydroxyhexadecanoyl-CoA hydro-lyase Fatty acid elongation in mitochondria / Fatty acid metabolism EC:4.2.1.17 (r0717)
   water + (E)-hexadec-2-enoyl-CoA(4-) => (S)-3-hydroxypalmitoyl-CoA(4-)  (peroxisome)
   Genes: HGNC:3151 and HGNC:3247 and HGNC:4801

162. (S)-3-Hydroxytetradecanoyl-CoA:NAD+ oxidoreductase Fatty acid elongation in mitochondria / Fatty acid metabolism EC:1.1.1.35 EC:1.1.1.211 (r0718)
   (S)-3-hydroxytetradecanoyl-CoA(4-) + NAD(1-) => 3-oxotetradecanoyl-CoA + proton + NADH(2-)  (mitochondrion)
   Genes: HGNC:4799 or (HGNC:4801 and HGNC:4803)

163. (S)-3-Hydroxytetradecanoyl-CoA:NAD+ oxidoreductase Fatty acid elongation in mitochondria / Fatty acid metabolism EC:1.1.1.35 EC:1.1.1.211 (r0719)
   (S)-3-hydroxytetradecanoyl-CoA(4-) + NAD(1-) => 3-oxotetradecanoyl-CoA + proton + NADH(2-)  (peroxisome)
   Genes: HGNC:3247 or HGNC:5213

164. RE2908 (RE2908X)
   (S)-3-hydroxypalmitoleoyl-CoA + NAD(1-) <=> 3-oxopalmitoleoyl-CoA + proton + NADH(2-)  (peroxisome)
   Genes: HGNC:3247 or HGNC:5213

165. RE2916 (RE2916X)
   3-oxopalmitoleoyl-CoA + coenzyme A(4-) <=> cis-myrist-7-enoyl-CoA + acetyl-CoA(4-)  (peroxisome)
   Genes: HGNC:82

166. RE2914 (RE2914X)
   cis-myrist-7-enoyl-CoA + FAD <=> trans,cis-myristo-2,7-dienoyl-CoA + FADH2(2-)  (peroxisome)
   Genes: HGNC:119 or HGNC:121

167. RE2913 (RE2913X)
   palmitoleoyl-CoA(4-) + FAD <=> trans,cis-hexadeca-2,9-dienoyl-CoA + FADH2(2-)  (peroxisome)
   Genes: HGNC:119 or HGNC:121

168. RE2915 (RE2915X)
   trans,cis-dodeca-2,5-dienoyl-CoA + FADH2(2-) <=> cis-laur-5-enoyl-CoA + FAD  (peroxisome)
   Genes: HGNC:119 or HGNC:121

169. RE2917 (RE2917X)
   3-oxomyrist-7-enoyl-CoA + coenzyme A(4-) <=> cis-laur-5-enoyl-CoA + acetyl-CoA(4-)  (peroxisome)
   Genes: HGNC:82

170. RE3097 (RE3097X)
   3-oxo-(4R,8R,12R)-trimethyl-tridecanoyl-CoA + coenzyme A(4-) <=> (2R,6R,10R)-trimethyl-hendecanoyl-CoA + acetyl-CoA(4-)  (peroxisome)
   Genes: HGNC:82

171. RE3139 (RE3139X)
   3-oxo-all-cis-6,9,12,15,18,21-tetracosahexaenoyl-CoA + coenzyme A(4-) <=> acetyl-CoA(4-) + docosahexaenoyl-CoA(4-)  (peroxisome)
   Genes: HGNC:82

172. RE2909 (RE2909X)
   cis-(3S)-hydroxytetradec-7-enoyl-CoA + NAD(1-) <=> 3-oxomyrist-7-enoyl-CoA + proton + NADH(2-)  (peroxisome)
   Genes: HGNC:3247 or HGNC:5213

173. RE2910 (RE2910X)
   3(S)-3-hydroxydodecen-(5Z)-oyl-CoA + NAD(1-) <=> 3-oxolaur-cis-5-enoyl-CoA + proton + NADH(2-)  (peroxisome)
   Genes: HGNC:3247 or HGNC:5213

174. RE3088 (RE3088X)
   3(R)-hydroxy-(4R,8R,12R)-trimethyl-tridecanoyl-CoA + NAD(1-) <=> 3-oxo-(4R,8R,12R)-trimethyl-tridecanoyl-CoA + proton + NADH(2-)  (peroxisome)
   Genes: HGNC:3247 or HGNC:5213

175. RE3093 (RE3093X)
   3(R)-hydroxy-(2S,6R,10)-trimethyl-hendecanoyl-CoA + NAD(1-) <=> 3-oxo-(2S,6R,10R)-trimethyl-hendecanoyl-CoA + proton + NADH(2-)  (peroxisome)
   Genes: HGNC:3247 or HGNC:5213

176. RE3090 (RE3090X)
   3-oxo-(2S,6R,10R)-trimethyl-hendecanoyl-CoA + coenzyme A(4-) <=> 4(R),8-dimethyl-nonanoyl-CoA + propionyl-CoA(4-)  (peroxisome)
   Genes: HGNC:82

177. RE3141 (RE3141X)
   (3S)-hydroxy-tetracosa-6,9,12,15,18,21-all-cis-hexaenoyl-CoA + NAD(1-) <=> 3-oxo-all-cis-6,9,12,15,18,21-tetracosahexaenoyl-CoA + proton + NADH(2-)  (peroxisome)
   Genes: HGNC:3247 or HGNC:5213

178. RE3250 (RE3250X)
   24(R),25(R)-varanoyl-CoA + NAD(1-) <=> 3alpha,7alpha,12alpha-trihydroxy-24-oxo-5beta-cholestan-26-oyl-CoA(4-) + proton + NADH(2-)  (peroxisome)
   Genes: HGNC:3247 or HGNC:5213

179. (S)-Hydroxydecanoyl-CoA hydro-lyase Fatty acid elongation in mitochondria / Fatty acid metabolism EC:4.2.1.17 (r0728)
   (S)-3-hydroxydecanoyl-CoA(4-) <=> trans-dec-2-enoyl-CoA(4-) + water  (mitochondrion)
   Genes: HGNC:3151 and HGNC:3247 and HGNC:4801

180. 3-Ketolactose galactohydrolase Galactose metabolism EC:3.2.1.23 (r0737)
   3-Ketolactose + water <=> 3-keto-beta-D-galactose + D-glucopyranose  (extracellular space)
   Genes: HGNC:4298

181. Uroporphyrinogen I carboxy-lyase Porphyrin and chlorophyll metabolism EC:4.1.1.37 (r0774)
   uroporphyrinogen I(8-) + 4 proton <=> coproporphyrinogen I(4-) + 4 carbon dioxide  (extracellular space)
   Genes: HGNC:12591

182. 3-Hydroxy-2-methylpropanoyl-CoA hydrolase EC:3.1.2.4 (r0779)
   3-hydroxy-2-methylpropanoyl-CoA(4-) + water => 3-hydroxy-2-isobutyrate + coenzyme A(4-) + proton  (mitochondrion)
   Genes: HGNC:4908

183. Spontaneous reaction (r0795)
   hydroxidodioxidosulfidosulfate(1-) + water => hydrosulfide + 2 proton + sulfate  (cytoplasm)

184. Citrate oxaloacetate-lyase ((pro-3S)-CH2COO- -->acetate) Citrate cycle (TCA cycle) EC:4.1.3.6 (r1109)
   citrate(3-) => acetate + oxaloacetate(2-)  (mitochondrion)

185. 3-oxoacyl-ACP synthase, mitochondrial  Polyunsaturated fatty acid biosynthesis EC:2.3.1.85 (r1313)
   carboxyacetyl-[acyl-carrier protein] + palmitoyl-[acyl-carrier protein] <=> acyl-carrier protein + 3-Oxostearoyl-ACP + carbon dioxide  (cytoplasm)
   Genes: HGNC:26063

186. amylo-1,6-glucosidase, 4-alpha-glucanotransferase  EC:2.4.1.25 (r1391)
   phosphorylase-limit dextrin (glycogenin-1,6{4[1,4-Glc], 4[1,4-Glc]}) => Glycogenin-G7G1  (cytoplasm)
   Genes: HGNC:321

187. amylo-1,6-glucosidase, 4-alpha-glucanotransferase  EC:3.2.1.33 (r1392)
   Glycogenin-G7G1 + water => D-glucopyranose + glycogen, structure 3 (glycogenin-7[1,4-Glc])  (cytoplasm)
   Genes: HGNC:321

188. Carbonic acid hydro-lyase Nitrogen metabolism EC:4.2.1.1 (r1418)
   proton + hydrogencarbonate <=> carbon dioxide + water  (extracellular space)
   Genes: HGNC:1368 or HGNC:1371 or HGNC:1372 or HGNC:1373 or HGNC:1375 or HGNC:1380 or HGNC:1381 or HGNC:1382 or HGNC:1383 or HGNC:14914

189. EC:1.3.3.6 (r1443)
   lauroyl-CoA(4-) + dioxygen => trans-dodec-2-enoyl-CoA(4-) + hydrogen peroxide  (peroxisome)
   Genes: HGNC:119 or HGNC:121

190. (S)-3-Hydroxydodecanoyl-CoA hydro-lyase Fatty acid elongation in mitochondria / Fatty acid metabolism EC:4.2.1.17 (r0661)
   trans-dodec-2-enoyl-CoA(4-) + water => (S)-3-hydroxylauroyl-CoA(4-)  (peroxisome)
   Genes: HGNC:3151 and HGNC:3247 and HGNC:4801

191. (S)-3-Hydroxydodecanoyl-CoA:NAD+ oxidoreductase Fatty acid elongation in mitochondria / Fatty acid metabolism EC:1.1.1.211 EC:1.1.1.35 (r0723)
   (S)-3-hydroxylauroyl-CoA(4-) + NAD(1-) => 3-oxolauroyl-CoA + proton + NADH(2-)  (peroxisome)
   Genes: HGNC:3247 or HGNC:5213

192. EC:1.3.3.6 (r1445)
   decanoyl-CoA(4-) + dioxygen => trans-dec-2-enoyl-CoA(4-) + hydrogen peroxide  (peroxisome)
   Genes: HGNC:119 or HGNC:121

193. (S)-Hydroxydecanoyl-CoA hydro-lyase Fatty acid elongation in mitochondria / Fatty acid metabolism EC:4.2.1.17 (r0729)
   trans-dec-2-enoyl-CoA(4-) + water => (S)-3-hydroxydecanoyl-CoA(4-)  (peroxisome)
   Genes: HGNC:3151 and HGNC:3247 and HGNC:4801

194. (S)-Hydroxydecanoyl-CoA:NAD+ oxidoreductase Fatty acid elongation in mitochondria / Fatty acid metabolism EC:1.1.1.211 EC:1.1.1.35 (r0727)
   (S)-3-hydroxydecanoyl-CoA(4-) + NAD(1-) => 3-oxodecanoyl-CoA + proton + NADH(2-)  (peroxisome)
   Genes: HGNC:3247 and HGNC:4799 and HGNC:4801

195. EC:1.3.3.6 (r1446)
   butyryl-CoA(4-) + coenzyme Q10 => crotonoyl-CoA(4-) + ubiquinol-10  (mitochondrion)
   Genes: HGNC:119 or HGNC:121

196. RE1514 (RE1514X)
   ATP(4-) + coenzyme A(4-) + linoleate <=> AMP(2-) + linoleoyl-CoA + diphosphate(3-)  (peroxisome)
   Genes: HGNC:10996 or HGNC:16496 or HGNC:16526 or HGNC:3569 or HGNC:3570 or HGNC:3571

197. RE2912 (RE2912X)
   ATP(4-) + coenzyme A(4-) + palmitoleate <=> palmitoleoyl-CoA(4-) + AMP(2-) + diphosphate(3-)  (peroxisome)
   Genes: HGNC:10996 or HGNC:16496 or HGNC:16526 or HGNC:3569 or HGNC:3570 or HGNC:3571

198. RE1691 (RE1691M)
   hydrogen cyanide + thiosulfate(2-) <=> proton + hydrogensulfite + thiocyanate  (mitochondrion)
   Genes: HGNC:12388

199. RE1860 (RE1860E), EC 3.1.4.16
   2',3'-cyclic UMP(1-) + water <=> 3'-UMP(2-) + proton  (extracellular space)
   Genes: HGNC:2158

200. RE2272 (RE2272L)
   neuromedin B + water <=> neuromedin B (1-3) + neuromedin B (4-10)  (lysosome)
   Genes: HGNC:2073

201. RE2514 (RE2514C)
   hypochlorous acid + proton + nitrite <=> nitryl chloride + water  (cytoplasm)
   Genes: HGNC:12015 or HGNC:16753

202. RE2514 (RE2514L)
   hypochlorous acid + proton + nitrite <=> nitryl chloride + water  (lysosome)
   Genes: HGNC:16753 or HGNC:7218

203. RE2541 (RE2541L)
   gama-CEHC-glucuronide + water <=> gama-carboxyethyl-hydroxychroman + D-glucuronate + proton  (lysosome)
   Genes: HGNC:4696

204. RE3381 (RE3381L)
   alpha-CEHC-glucuronide + water <=> 3-carboxy-alpha-chromanol + D-glucuronate + proton  (lysosome)
   Genes: HGNC:4696

205. RE2921 (RE2921M)
   trans,cis-dodeca-2,5-dienoyl-CoA + water <=> 3(S)-3-hydroxydodecen-(5Z)-oyl-CoA  (mitochondrion)
   Genes: HGNC:3151 or HGNC:3247 or HGNC:4801 or HGNC:4803

206. RE2995 (RE2995M)
   2-trans-cis,cis,cis,cis-4,8,11,14-eicosapentaenoyl-CoA <=> trans-3-cis-5,8,11,14-eicosapentaenoyl-CoA  (mitochondrion)
   Genes: HGNC:14601 or HGNC:2703 or HGNC:3149 or HGNC:3247

207. RE2995 (RE2995X)
   2-trans-cis,cis,cis,cis-4,8,11,14-eicosapentaenoyl-CoA <=> trans-3-cis-5,8,11,14-eicosapentaenoyl-CoA  (peroxisome)
   Genes: HGNC:14601 or HGNC:3149 or HGNC:3247

208. RE3072 (RE3072X)
   2-hydroxyphytanoyl-CoA <=> formyl-CoA(4-) + 4 proton + Pristanal c  (peroxisome)
   Genes: HGNC:17856

209. RE3136 (RE3136C)
   5alpha-cholest-8-en-3beta-ol <=> 5alpha-cholest-7-en-3beta-ol  (cytoplasm)
   Genes: HGNC:3133

210. RE3145 (RE3145X)
   dioxygen + (6Z,9Z,12Z,15Z,18Z,21Z)-tetracosahexaenoyl-CoA(4-) => trans-2-all-cis-6,9,12,15,18,21-tetracosaheptaenoyl-CoA + hydrogen peroxide  (peroxisome)
   Genes: HGNC:119 or HGNC:120 or HGNC:121

211. RE3140 (RE3140X)
   trans-2-all-cis-6,9,12,15,18,21-tetracosaheptaenoyl-CoA + water <=> (3S)-hydroxy-tetracosa-6,9,12,15,18,21-all-cis-hexaenoyl-CoA  (peroxisome)
   Genes: HGNC:3247

212. RE3248 (RE3248M)
   3alpha,7alpha,12alpha-trihydroxy-5beta-cholest-24-en-26-oyl-CoA + water <=> 24(R),25(R)-varanoyl-CoA  (mitochondrion)
   Genes: HGNC:3151 or HGNC:3247 or HGNC:4801 or HGNC:4803

213. RE3248 (RE3248X)
   3alpha,7alpha,12alpha-trihydroxy-5beta-cholest-24-en-26-oyl-CoA + water <=> 24(R),25(R)-varanoyl-CoA  (peroxisome)
   Genes: HGNC:3247

214. RE3269 (RE3269C)
   water + 1-phosphatidyl-1D-myo-inositol 3,5-bisphosphate(5-) <=> 1-phosphatidyl-1D-myo-inositol 5-phosphate(3-) + hydrogenphosphate  (cytoplasm)
   Genes: HGNC:7450 or HGNC:7451

215. RE3272 (RE3272N)
   water + 1-phosphatidyl-1D-myo-inositol 4-phosphate(3-) <=> 1-phosphatidyl-1D-myo-inositol(1-) + hydrogenphosphate  (nucleus)

216. RE3582 (RE3582X)
   CoA-18-COOH-15E-dinor-LTE4 <=> 16E-18-oxo-18-CoA-dinor-LTE4  (peroxisome)
   Genes: HGNC:14601 or HGNC:3247

217. RE3587 (RE3587N)
   prostaglandin H1 <=> prostaglandin E1(1-)  (nucleus)
   Genes: HGNC:16049

218. isomerization(C10:1)m (FAOXC101m)
   trans-dec-3-enoyl-CoA(4-) => trans-dec-2-enoyl-CoA(4-)  (mitochondrion)
   Genes: HGNC:2703

219. fatty acid activation(C16br)x (FAOXC16BRx)
   ATP(4-) + coenzyme A(4-) + phytanate => AMP(2-) + phytanoyl-CoA(4-) + diphosphate(3-)  (peroxisome)
   Genes: HGNC:10996

220. hydrolysis of glycylproline in the small intestine for cellular uptake (PROGLYPRO1c)
   water + L-prolylglycine <=> glycine + L-proline  (cytoplasm)
   Genes: HGNC:8840

221. FMNALKPle
   FMN(3-) + water => hydrogenphosphate + riboflavin  (extracellular space)
   Genes: HGNC:122 or HGNC:437

222. glucose-6-phosphate dehydrogenase, endoplasmic reticulum (G6PDH1rer)
   D-glucopyranose 6-phosphate(2-) + NAD(1-) <=> 6-O-phosphonato-D-glucono-1,5-lactone(2-) + proton + NADH(2-)  (endoplasmic reticulum)
   Genes: HGNC:4795

223. glucose 6-phosphate dehydrogenase, endoplasmic reticulum (G6PDH2rer)
   D-glucopyranose 6-phosphate(2-) + NADP(3-) <=> 6-O-phosphonato-D-glucono-1,5-lactone(2-) + proton + NADPH(4-)  (endoplasmic reticulum)
   Genes: HGNC:4057 or HGNC:4795

224. Lanosterol,NADPH:oxygen oxidoreductase (14-methyl cleaving) Biosynthesis of steroids EC:1.14.13.70 (r0781)
   2 proton + lanosterol + 3 NADPH(4-) + 3 dioxygen <=> 4,4-dimethyl-5alpha-cholesta-8,14,24-trien-3beta-ol + formate + 4 water + 3 NADP(3-)  (endoplasmic reticulum)
   Genes: HGNC:2649

225. hydroxysteroid (17-beta) dehydrogenase 7  Biosynthesis of steroids EC:1.1.1.270 (r1135)
   3-dehydro-4-methylzymosterol + proton + NADPH(4-) <=> 4alpha-methylzymosterol + NADP(3-)  (endoplasmic reticulum)
   Genes: HGNC:5215

226. RE3346 (RE3346R)
   2 proton + NADH(2-) + 3alpha,7alpha,12alpha-trihydroxy-5beta-cholestan-26-oic acid <=> water + NAD(1-) + 3alpha,7alpha,12alpha-trihydroxy-5beta-cholestan-26-al  (endoplasmic reticulum)
   Genes: HGNC:403 or HGNC:405

227. S-Aminomethyldihydrolipoylprotein:(6S)-tetrahydrofolate aminomethyltransferase (ammonia-forming) One carbon pool by folate EC:2.1.2.10 (r0522)
   water + (6R)-5,10-methenyltetrahydrofolate => (6S)-5-formyltetrahydrofolate(2-) + proton  (mitochondrion)
   Genes: HGNC:473

228. 5-Formyltetrahydrofolate cyclo-ligase (ADP-forming) One carbon pool by folate EC:6.3.3.2 (r0523)
   (6S)-5-formyltetrahydrofolate(2-) + ATP(4-) => ADP(3-) + (6R)-5,10-methenyltetrahydrofolate + hydrogenphosphate  (mitochondrion)
   Genes: HGNC:7437

229. EC:2.3.1.26 (r1164)
   cholesterol + palmitoyl-CoA(4-) => cholesteryl palmitate + coenzyme A(4-)  (endoplasmic reticulum)
   Genes: HGNC:11177 or HGNC:11178

230. EC:3.1.1.13 (r1172)
   cholesteryl palmitate + water => cholesterol + proton + palmitate  (endoplasmic reticulum)
   Genes: HGNC:1848 or HGNC:6617

231. EC:2.3.1.26 (r1165)
   cholesterol + (E)-hexadec-2-enoyl-CoA(4-) => Cholesterol-ester-palmn + coenzyme A(4-)  (endoplasmic reticulum)
   Genes: HGNC:11177 or HGNC:11178

232. EC:3.1.1.13 (r1174)
   Cholesterol-ester-palmn + water => cholesterol + proton + palmitoleate  (endoplasmic reticulum)
   Genes: HGNC:1848 or HGNC:6617

233. EC:2.3.1.26 (r1166)
   cholesterol + stearoyl-CoA(4-) => cholesteryl stearate + coenzyme A(4-)  (endoplasmic reticulum)
   Genes: HGNC:11177 or HGNC:11178

234. EC:3.1.1.13 (r1175)
   cholesteryl stearate + water => cholesterol + proton + stearate  (endoplasmic reticulum)
   Genes: HGNC:1848 or HGNC:6617

235. EC:2.3.1.26 (r1167)
   cholesterol + oleoyl-CoA(4-) => cholesteryl oleate + coenzyme A(4-)  (endoplasmic reticulum)
   Genes: HGNC:11177 or HGNC:11178

236. EC:3.1.1.13 (r1177)
   cholesteryl oleate + water => cholesterol + proton + oleate  (endoplasmic reticulum)
   Genes: HGNC:1848 or HGNC:6617

237. EC:2.3.1.26 (r1168)
   cholesterol + linoleoyl-CoA => cholesteryl linoleate + coenzyme A(4-)  (endoplasmic reticulum)
   Genes: HGNC:11177 or HGNC:11178

238. EC:3.1.1.13 (r1179)
   cholesteryl linoleate + water => cholesterol + proton + linoleate  (endoplasmic reticulum)
   Genes: HGNC:1848 or HGNC:6617

239. EC:2.3.1.26 (r1169)
   cholesterol + gamma-linolenoyl-CoA(4-) => Cholesterol-ester-ala + coenzyme A(4-)  (endoplasmic reticulum)
   Genes: HGNC:11177 or HGNC:11178

240. EC:3.1.1.13 (r1181)
   Cholesterol-ester-ala + water => cholesterol + proton + alpha-linolenate  (endoplasmic reticulum)
   Genes: HGNC:1848 or HGNC:6617

241. EC:2.3.1.26 (r1170)
   cholesterol + gamma-linolenoyl-CoA(4-) => Cholesterol-ester-gla + coenzyme A(4-)  (endoplasmic reticulum)
   Genes: HGNC:11177 or HGNC:11178

242. EC:3.1.1.13 (r1182)
   Cholesterol-ester-gla + water => cholesterol + proton + gamma-linolenate  (endoplasmic reticulum)
   Genes: HGNC:1848 or HGNC:6617

243. EC:2.3.1.26 (r1171)
   arachidonoyl-CoA(4-) + cholesterol => Cholesterol-ester-arach + coenzyme A(4-)  (endoplasmic reticulum)
   Genes: HGNC:11177 or HGNC:11178

244. EC:3.1.1.13 (r1183)
   Cholesterol-ester-arach + water => arachidonate + cholesterol + proton  (endoplasmic reticulum)
   Genes: HGNC:1848 or HGNC:6617